2-Acyl-sn-glycero-3-phosphoglycerol (N-C18:0) metabolism (SMP0692460)

Organism: Paraprevotella xylaniphila YIT 11841
Category: Metabolite Pathway / Metabolic
Propagated by homology from SMP0653541

Summary
The metabolism of 1-Acyl-sn-glycero-3-phosphoethanolamine compounds represents a tightly coordinated sequence of biosynthetic and degradative processes that connect lipid metabolism with central carbon pathways such as glycolysis. The pathway typically begins with the formation of glycerol 3-phosphate, generated through the NADPH-dependent reduction of dihydroxyacetone phosphate (DHAP) by glycerol-3-phosphate dehydrogenase, linking the lipid pathway to glycolytic intermediates. This glycerol 3-phosphate then serves as a foundational scaffold for phospholipid biosynthesis. In the first acylation step, glycerol-3-phosphate acyltransferase transfers an acyl group from a corresponding acyl-CoA (such as lauroyl-, myristoyl-, or palmitoyl-CoA) to the sn-1 position, producing a lysophosphatidic acid (LysoPA) species. A second acyl chain, typically unsaturated, is added at the sn-2 position by 1-acylglycerol-3-phosphate O-acyltransferase, forming a fully acylated phosphatidic acid (PA). This PA is then activated by CDP-diglyceride synthetase using cytidine triphosphate (CTP) to yield CDP-diacylglycerol (CDP-DG), a key intermediate in the biosynthesis of phospholipids. Through the action of phosphatidylserine synthase, L-serine is incorporated to form phosphatidylserine (PS), which is subsequently decarboxylated by phosphatidylserine decarboxylase to produce phosphatidylethanolamine (PE). This PE can then undergo N-acylation of its ethanolamine headgroup, catalyzed by phospholipase A1, which transfers an additional acyl group (often saturated) from an acyl-CoA to form 1-Acyl-sn-glycero-3-phosphoethanolamine (N-acyl-PE). At this point, the N-acyl-PE molecule may function as a membrane-associated signaling or structural lipid. However, it can also be routed back into central metabolism. Glycerophosphoryl diester phosphodiesterase hydrolyzes the compound to yield 1-acyl-sn-glycerol 3-phosphate, ethanolamine, and a proton. The liberated ethanolamine is further catabolized by ethanolamine ammonia-lyase, which converts it into acetaldehyde and ammonia. Acetaldehyde is then oxidized by acetaldehyde dehydrogenase in the presence of NAD⁺ and Coenzyme A to form acetyl-CoA, a core metabolic intermediate that feeds directly into the TCA cycle or glycolysis via the acetyl-CoA.